L_lactis_310 (DriesClose/Validation-PaRMMoSaHN): neolinustatin bioactivation
Organism: an organism or community that the file does not name
15 reactions and 7 genes.

1. cellobiose glucohydrolase, EC 3.2.1.21
   H2O + CELB → 2 beta-D-Glucose  (cytosol)
   Genes: MAHDIM_01490 or MAHDIM_02715 or MAHDIM_04840 or MAHDIM_07670 or MAHDIM_07930 or MAHDIM_08090 or MAHDIM_09415

2. cellobiose glucohydrolase, EC 3.2.1.21
   H2O + CELB → 2 D-Glucose  (cytosol)
   Genes: MAHDIM_01490 or MAHDIM_02715 or MAHDIM_04840 or MAHDIM_07670 or MAHDIM_07930 or MAHDIM_08090 or MAHDIM_09415

3. beta-glucosidase (methyl-alpha-D-glucoside), EC 3.2.1.21
   H2O + alpha-Methyl-D-glucoside ⇌ D-Glucose + Methanol  (cytosol)
   Genes: MAHDIM_01490 or MAHDIM_02715 or MAHDIM_04840 or MAHDIM_07670 or MAHDIM_07930 or MAHDIM_08090 or MAHDIM_09415

4. beta-glucosidase, EC 3.2.1.21
   H2O + beta-Methylglucoside ⇌ D-Glucose + Methanol  (cytosol)
   Genes: MAHDIM_01490 or MAHDIM_02715 or MAHDIM_04840 or MAHDIM_07670 or MAHDIM_07930 or MAHDIM_08090 or MAHDIM_09415

5. beta-D-Glucosyl-2-coumarinate glucohydrolase, EC 3.2.1.21
   H2O + beta-D-Glucosyl-2-coumarinate → D-Glucose + 2-Coumarinate  (cytosol)
   Genes: MAHDIM_01490 or MAHDIM_02715 or MAHDIM_04840 or MAHDIM_07670 or MAHDIM_07930 or MAHDIM_08090 or MAHDIM_09415

6. D-Glucoside glucohydrolase, EC 3.2.1.21
   H2O + D-Glucoside → D-Glucose + ROH  (cytosol)
   Genes: MAHDIM_01490 or MAHDIM_02715 or MAHDIM_04840 or MAHDIM_07670 or MAHDIM_07930 or MAHDIM_08090 or MAHDIM_09415

7. Cyanoglycoside glucohydrolase, EC 3.2.1.21
   H2O + Cyanoglycoside → D-Glucose + Cyanohydrin  (cytosol)
   Genes: MAHDIM_01490 or MAHDIM_02715 or MAHDIM_04840 or MAHDIM_07670 or MAHDIM_07930 or MAHDIM_08090 or MAHDIM_09415
   KEGG R04949; MetaNetX MNXR109242

8. cellobiose glucohydrolase, EC 3.2.1.21
   H2O + beta-Cellobiose → 2 beta-D-Glucose  (cytosol)
   Genes: MAHDIM_01490 or MAHDIM_02715 or MAHDIM_04840 or MAHDIM_07670 or MAHDIM_07930 or MAHDIM_08090 or MAHDIM_09415

9. cellobiose glucohydrolase, EC 3.2.1.21
   H2O + alpha-Cellobiose → 2 ALPHA-D-GLUCOSE  (cytosol)
   Genes: MAHDIM_01490 or MAHDIM_02715 or MAHDIM_04840 or MAHDIM_07670 or MAHDIM_07930 or MAHDIM_08090 or MAHDIM_09415

10. Cyanoglycoside glucohydrolase, EC 3.2.1.21
   H2O + Cyanoglycoside → beta-D-Glucose + Cyanohydrin  (cytosol)
   Genes: MAHDIM_01490 or MAHDIM_02715 or MAHDIM_04840 or MAHDIM_07670 or MAHDIM_07930 or MAHDIM_08090 or MAHDIM_09415

11. Cyanoglycoside glucohydrolase, EC 3.2.1.21
   H2O + Cyanoglycoside → Cyanohydrin + ALPHA-D-GLUCOSE  (cytosol)
   Genes: MAHDIM_01490 or MAHDIM_02715 or MAHDIM_04840 or MAHDIM_07670 or MAHDIM_07930 or MAHDIM_08090 or MAHDIM_09415

12. beta-D-Glucosyl-2-coumarinate glucohydrolase, EC 3.2.1.21
   H2O + beta-D-Glucosyl-2-coumarinate → beta-D-Glucose + 2-Coumarinate  (cytosol)
   Genes: MAHDIM_01490 or MAHDIM_02715 or MAHDIM_04840 or MAHDIM_07670 or MAHDIM_07930 or MAHDIM_08090 or MAHDIM_09415

13. beta-D-Glucosyl-2-coumarinate glucohydrolase, EC 3.2.1.21
   H2O + beta-D-Glucosyl-2-coumarinate → 2-Coumarinate + ALPHA-D-GLUCOSE  (cytosol)
   Genes: MAHDIM_01490 or MAHDIM_02715 or MAHDIM_04840 or MAHDIM_07670 or MAHDIM_07930 or MAHDIM_08090 or MAHDIM_09415

14. 1,4-beta-D-Glucan glucohydrolase, EC 3.2.1.21
   H2O + Cellulose → beta-D-Glucose  (cytosol)
   Genes: MAHDIM_01490 or MAHDIM_02715 or MAHDIM_04840 or MAHDIM_07670 or MAHDIM_07930 or MAHDIM_08090 or MAHDIM_09415

15. Extracellular cellulose degradation, EC 3.2.1.21
   499 H2O + Cellulose-e0 → 500 D-Glucose  (extracellular space)
   Genes: MAHDIM_01490 or MAHDIM_02715 or MAHDIM_04840 or MAHDIM_07670 or MAHDIM_07930 or MAHDIM_08090 or MAHDIM_09415

Genes: MAHDIM_01490, MAHDIM_02715, MAHDIM_04840, MAHDIM_07670, MAHDIM_07930, MAHDIM_08090, MAHDIM_09415